# Integrated stress response (ISR) signaling pathway - Stenotrophomonas maltophilia R551-3
KEGG pathway smt04156
Organism: Stenotrophomonas maltophilia R551-3 (Prokaryotes > Bacteria > other Gammaproteobacteria > Stenotrophomonas)
The steps and any description are KEGG's general ones. This genome's genes are matched to them by orthology.
Class: Cellular Processes > Cell growth and death

## Genes
  Smal_1146: Hsp90xo protein [K04079]
  Smal_1548: heat shock protein Hsp90 [K04079]
  Smal_R0068: tRNA-Met [K14230]
  Smal_R0069: tRNA-Met [K14230]
  Smal_R0076: tRNA-Met [K14230]
  Smal_R0077: tRNA-Met [K14230]
  Smal_1600: chaperone protein DnaK [K04043]
  Smal_3626: chaperonin GroEL [K04077; EC 5.6.1.7]
